C5-Branched dibasic acid metabolism - Listeria monocytogenes 10403S (serotype 1/2a)
KEGG pathway lmt00660
Organism: Listeria monocytogenes 10403S (serotype 1/2a) (Prokaryotes > Bacteria > Bacilli > Listeria)
Projected from a reference pathway through KEGG orthologs, so not all of it need apply to this organism.
Class: Metabolism > Carbohydrate metabolism

Isoleucine biosynthesis, pyruvate => 2-oxobutanoate (module M00535, partly present):
1. Pyruvate => (R)-2-Methylmalate. Reaction R07399. No gene is listed for this step.
2. (R)-2-Methylmalate <=> 2-Methylmaleate. (R)-2-Methylmalate <=> 2-Methylmaleate + H2O (R03896, EC 4.2.1.35). Catalysed by 3-isopropylmalate/(R)-2-methylmalate dehydratase large subunit: LMRG_01137; 3-isopropylmalate/(R)-2-methylmalate dehydratase small subunit: LMRG_01138.
3. 2-Methylmaleate <=> D-erythro-3-Methylmalate. 2-Methylmaleate + H2O <=> D-erythro-3-Methylmalate (R03898, EC 4.2.1.35). Catalysed by 3-isopropylmalate/(R)-2-methylmalate dehydratase large subunit: LMRG_01137; 3-isopropylmalate/(R)-2-methylmalate dehydratase small subunit: LMRG_01138.
4. D-erythro-3-Methylmalate <=> 2-Oxobutanoate. 2-Oxobutanoate + CO2 + NADH + H+ <=> D-erythro-3-Methylmalate + NAD+ (R00994, EC 1.1.1.85). Catalysed by 3-isopropylmalate dehydrogenase: LMRG_01136.

Further reactions:
* Pyruvate => (S)-2-Acetolactate. (S)-2-Acetolactate + CO2 <=> 2 Pyruvate (R00226, EC 2.2.1.6). Catalysed by acetolactate synthase I/II/III large subunit: LMRG_01132, LMRG_01154; acetolactate synthase I/III small subunit: LMRG_01133.
* (S)-2-Acetolactate => (R)-Acetoin. (S)-2-Acetolactate <=> (R)-Acetoin + CO2 (R02948, EC 4.1.1.5). Catalysed by acetolactate decarboxylase: LMRG_01140.
